A KEGG organism pathway
Organism: Rhizobium etli bv. phaseoli IE4803 (Prokaryotes > Bacteria > Alphaproteobacteria > Rhizobium)
The steps and any description are KEGG's general ones. This genome's genes are matched to them by orthology.

## Reactions
Feruloyl-CoA => 4-Hydroxy-3-methoxyphenyl-beta-hydroxypropanoyl-CoA. Feruloyl-CoA + H2O <=> 4-Hydroxy-3-methoxyphenyl-beta-hydroxypropanoyl-CoA (R05772, EC 4.1.2.61). Catalysed by feruloyl-CoA hydratase/lyase: IE4803_PC00561.
4-Hydroxy-3-methoxyphenyl-beta-hydroxypropanoyl-CoA <=> 4-Hydroxy-3-methoxy-benzaldehyde + Acetyl-CoA (R05773, EC 4.1.2.61). Catalysed by feruloyl-CoA hydratase/lyase: IE4803_PC00561.

This pathway is Biosynthesis of various alkaloids - Rhizobium etli bv. phaseoli IE4803.
KEGG pathway rep00996
Class: Metabolism > Biosynthesis of other secondary metabolites
